One subsystem of 735.10 (emmamglass/ProbioticsAndWomensHealth), a genome-scale metabolic model of Pseudohaemophilus parahaemolyticus: 7 reactions and 9 genes.
The model file names no subsystems; reactions are grouped by the subsystem or pathway that their identifiers have in BiGG, VMH, KEGG or MetaCyc, so a group may be only a fragment of its pathway.
Gene identifiers with a prefix, such as hpaa:E5Q53_09105, appear to be sequence matches in KEGG and can belong to other species.

1. Cytosol Aminopeptidase, EC 3.4.11.1, 3.4.11.2, 3.4.11.23
   R-S-Cysteinylglycine + H2O ⇌ R-S-Alanine + Glycine  (cytosol)
   Genes: hpaa:E5Q53_09105 or hpaa:E5Q53_00135 or hpaa:E5Q53_08255 or hpaa:E5Q53_08980 or tid:Thein_1728

2. L-cysteinylglycine dipeptidase, EC 3.4.11.1, 3.4.11.2, 3.4.11.23
   Cys-Gly + H2O ⇌ Glycine + L-Cysteine  (cytosol)
   Genes: hpaa:E5Q53_09105 or hpaa:E5Q53_00135 or hpaa:E5Q53_08255 or hpaa:E5Q53_08980 or tid:Thein_1728

3. Gamma-Glutamylcysteine Synthetase, EC 6.3.2.2
   ATP + L-Glutamate + L-Cysteine → gamma-Glutamylcysteine + ADP + Phosphate + H+  (cytosol)
   Genes: hay:C3V42_01705

4. gamma-L-Glutamyl-L-cysteinyl-glycine:spermidine ligase (ADP-forming), EC 6.3.1.8, 6.3.1.9
   Spermidine + ATP + GSH → Glutathionylspermidine + ADP + Phosphate + H+  (cytosol)
   Genes: hpaa:E5Q53_02020

5. gamma-L-Glutamyl-L-cysteinyl-glycine:spermidine amidase, EC 3.5.1.-, 3.5.1.78
   H2O + Glutathionylspermidine ⇌ GSH + Spermidine  (cytosol)
   Genes: hpaa:E5Q53_02020

6. GLUTATHIONE PEROXIDASE 6, EC 1.11.1.9
   H2O2 + 2 GSH → 2 H2O + Oxidized glutathione  (cytosol)
   Genes: age:AA314_01371

7. Glutathione Reductase (Nadph), EC 1.6.4.2, 1.8.1.7
   NADPH + H+ + Oxidized glutathione ⇌ NADP + 2 GSH  (cytosol)
   Genes: hpaa:E5Q53_02775

Genes: hpaa:E5Q53_09105, hpaa:E5Q53_00135, hpaa:E5Q53_08255, hpaa:E5Q53_08980, tid:Thein_1728, hpaa:E5Q53_02020, age:AA314_01371, hay:C3V42_01705, hpaa:E5Q53_02775

Subsystem: Glutathione metabolism